2702.528 (emmamglass/bacterialvaginosis_interactions): Butanoate metabolism
Organism: Gardnerella vaginalis
5 reactions and 3 genes.
The model file names no subsystems; reactions are grouped by the subsystem or pathway that their identifiers have in BiGG, VMH, KEGG or MetaCyc, so a group may be only a fragment of its pathway.
The model names genes by KEGG entries, such as lmu:LBLM1_00730. These are probably homologs, not this organism's own genes.

reaction | equation | compartment | EC | gene rule | PMID
rxn01686_c: (S,S)-Butane-2,3-diol:NAD+ oxidoreductase | (S,S)-2,3-Butanediol + NAD <=> NADH + H+ + ACTN | cytosol | 1.1.1.76 | lmu:LBLM1_00730 or lrr:N134_07965 | -
rxn01685_c: Acetoin:NAD+ oxidoreductase | ACTN + NAD <=> DTYL + NADH + H+ | cytosol | 1.1.1.-, 1.1.1.304, 1.1.1.5 | lmu:LBLM1_00730 or lrr:N134_07965 | -
rxn15373_c: (R)-Acetoin:NAD+ oxidoreductase | (-)-acetoin + NAD <=> NADH + H+ + DTYL | cytosol | 1.1.1.303 | lmu:LBLM1_00730 or lrr:N134_07965 | -
rxn02112_c: (R,R)-Butane-2,3-diol:NAD+ oxidoreductase | BDOH + NAD <=> NADH + H+ + ACTN | cytosol | 1.1.1.4 | lmu:LBLM1_00730 or lrr:N134_07965 | -
rxn34627_c: butanal dehydrogenase | Butanal + NAD + CoA <=> Butyryl-CoA + NADH + H+ | cytosol | 1.2.1.10, 1.2.1.57, 1.2.1.87 | lor:AYI71_04465 | -